Pathway: Valine, leucine and isoleucine degradation - Candidatus Nitrosopumilus sp. SW
KEGG pathway niw00280
Organism: Candidatus Nitrosopumilus sp. SW (Prokaryotes > Archaea > Nitrososphaerota > Nitrosopumilus)
Derived from the reference map by orthology, which does not show that the pathway is active here.
Class: Metabolism > Amino acid metabolism

[Propanoyl-CoA metabolism, propanoyl-CoA => succinyl-CoA (module M00741, partly present)]
Step 1: Propanoyl-CoA => (S)-Methylmalonyl-CoA. Reaction R01859. No gene is listed for this step.
Step 2: (S)-Methylmalonyl-CoA <=> (R)-Methylmalonyl-CoA. (R)-Methylmalonyl-CoA <=> (S)-Methylmalonyl-CoA (R02765, EC 5.1.99.1). Catalysed by methylmalonyl-CoA/ethylmalonyl-CoA epimerase: mce (Nisw_08785).
Step 3: (R)-Methylmalonyl-CoA <=> Succinyl-CoA (R00833, EC 5.4.99.2). Catalysed by methylmalonyl-CoA mutase, N-terminal domain: Nisw_08780; methylmalonyl-CoA mutase, C-terminal domain: Nisw_08760.

[Further reactions]
- L-Leucine <=> 4-Methyl-2-oxopentanoate. L-Leucine + 2-Oxoglutarate <=> 4-Methyl-2-oxopentanoate + L-Glutamate (R01090, EC 2.6.1.42). Catalysed by branched-chain amino acid aminotransferase: Nisw_03695, Nisw_04030.
- Acetyl-CoA <=> Acetoacetyl-CoA. 2 Acetyl-CoA <=> CoA + Acetoacetyl-CoA (R00238, EC 2.3.1.9). Catalysed by acetyl-CoA C-acetyltransferase: Nisw_00545, Nisw_05730.
- Acetyl-CoA + Acetoacetyl-CoA => (S)-3-Hydroxy-3-methylglutaryl-CoA. (S)-3-Hydroxy-3-methylglutaryl-CoA + CoA <=> Acetyl-CoA + H2O + Acetoacetyl-CoA (R01978, EC 2.3.3.10). Catalysed by hydroxymethylglutaryl-CoA synthase: Nisw_00625.
- (S)-3-Hydroxyisobutyrate <=> (S)-Methylmalonate semialdehyde. (S)-3-Hydroxyisobutyrate + NAD+ <=> (S)-Methylmalonate semialdehyde + NADH + H+ (R05066, EC 1.1.1.31). Catalysed by 3-hydroxyisobutyrate dehydrogenase: Nisw_01730.
- L-Valine <=> 3-Methyl-2-oxobutanoic acid. L-Valine + 2-Oxoglutarate <=> 3-Methyl-2-oxobutanoic acid + L-Glutamate (R01214, EC 2.6.1.42). Catalysed by branched-chain amino acid aminotransferase: Nisw_03695, Nisw_04030.
- L-Isoleucine <=> (S)-3-Methyl-2-oxopentanoic acid. L-Isoleucine + 2-Oxoglutarate <=> (S)-3-Methyl-2-oxopentanoic acid + L-Glutamate (R02199, EC 2.6.1.42). Catalysed by branched-chain amino acid aminotransferase: Nisw_03695, Nisw_04030.
